Transport, extracellular in Mus musculus (part 6 of 34)
Subsystem of Mus musculus (SchroederLabWSU/ecMMU1868-TPS), a genome-scale metabolic model of Mus musculus. It holds 6163 reactions and 291 genes.

reaction | equation | compartment | EC | gene rule | PMID
r1547: Amino Acid-Polyamine-Organocation (APC) TCDB:2.A.3.8.1 | Glycine [extracellular] + L-Tryptophan [cytoplasm] => Glycine [cytoplasm] + L-Tryptophan [extracellular] | several | - | Slc7a5 | -
r1717: Y+LAT2 Utilized transport | Glycine [cytoplasm] + Sodium [extracellular] + L-Serine [extracellular] => Glycine [extracellular] + Sodium [cytoplasm] + L-Serine [cytoplasm] | several | - | Slc7a6 | -
r1548: Amino Acid-Polyamine-Organocation (APC) TCDB:2.A.3.8.1 | Glycine [extracellular] + L-Phenylalanine [cytoplasm] => Glycine [cytoplasm] + L-Phenylalanine [extracellular] | several | - | Slc7a5 | -
r1732: Y+LAT2 Utilized transport | Glycine [cytoplasm] + L-Methionine [extracellular] + Sodium [extracellular] => Glycine [extracellular] + L-Methionine [cytoplasm] + Sodium [cytoplasm] | several | - | Slc7a6 | -
r1549: Amino Acid-Polyamine-Organocation (APC) TCDB:2.A.3.8.1 | Glycine [extracellular] + L-Tyrosine [cytoplasm] => Glycine [cytoplasm] + L-Tyrosine [extracellular] | several | - | Slc7a5 | -
r1747: Y+LAT2 Utilized transport | Glycine [cytoplasm] + Sodium [extracellular] + L-Tryptophan [extracellular] => Glycine [extracellular] + Sodium [cytoplasm] + L-Tryptophan [cytoplasm] | several | - | Slc7a6 | -
r1551: Amino Acid-Polyamine-Organocation (APC) TCDB:2.A.3.8.1 | Glycine [extracellular] + L-Leucine [cytoplasm] => Glycine [cytoplasm] + L-Leucine [extracellular] | several | - | Slc7a5 | -
r1762: Y+LAT2 Utilized transport | Glycine [cytoplasm] + Sodium [extracellular] + L-Phenylalanine [extracellular] => Glycine [extracellular] + Sodium [cytoplasm] + L-Phenylalanine [cytoplasm] | several | - | Slc7a6 | -
r1552: Amino Acid-Polyamine-Organocation (APC) TCDB:2.A.3.8.1 | Glycine [extracellular] + L-Proline [cytoplasm] => Glycine [cytoplasm] + L-Proline [extracellular] | several | - | Slc7a5 | -
r1777: Y+LAT2 Utilized transport | Glycine [cytoplasm] + Sodium [extracellular] + L-Tyrosine [extracellular] => Glycine [extracellular] + Sodium [cytoplasm] + L-Tyrosine [cytoplasm] | several | - | Slc7a6 | -
r1554: Amino Acid-Polyamine-Organocation (APC) TCDB:2.A.3.8.1 | Glycine [extracellular] + L-Valine [cytoplasm] => Glycine [cytoplasm] + L-Valine [extracellular] | several | - | Slc7a5 | -
r1807: Y+LAT2 Utilized transport | Glycine [cytoplasm] + L-Leucine [extracellular] + Sodium [extracellular] => Glycine [extracellular] + L-Leucine [cytoplasm] + Sodium [cytoplasm] | several | - | Slc7a6 | -
r1556: Amino Acid-Polyamine-Organocation (APC) TCDB:2.A.3.8.1 | Glycine [extracellular] + L-Homoserine [cytoplasm] => Glycine [cytoplasm] + L-Homoserine [extracellular] | several | - | Slc7a5 | -
r1822: Y+LAT2 Utilized transport | Glycine [cytoplasm] + Sodium [extracellular] + L-Proline [extracellular] => Glycine [extracellular] + Sodium [cytoplasm] + L-Proline [cytoplasm] | several | - | Slc7a6 | -
r1674: Y+LAT2 Utilized transport | Glycine [extracellular] + Sodium [extracellular] + L-Serine [cytoplasm] => Glycine [cytoplasm] + Sodium [cytoplasm] + L-Serine [extracellular] | several | - | Slc7a6 | -
r1852: Y+LAT2 Utilized transport | Glycine [cytoplasm] + Sodium [extracellular] + L-Valine [extracellular] => Glycine [extracellular] + Sodium [cytoplasm] + L-Valine [cytoplasm] | several | - | Slc7a6 | -
r1675: Y+LAT2 Utilized transport | Glycine [extracellular] + L-Methionine [cytoplasm] + Sodium [extracellular] => Glycine [cytoplasm] + L-Methionine [extracellular] + Sodium [cytoplasm] | several | - | Slc7a6 | -
r1867: Y+LAT2 Utilized transport | Glycine [cytoplasm] + Sodium [extracellular] + L-Threonine [extracellular] => Glycine [extracellular] + Sodium [cytoplasm] + L-Threonine [cytoplasm] | several | - | Slc7a6 | -
r1676: Y+LAT2 Utilized transport | Glycine [extracellular] + Sodium [extracellular] + L-Tryptophan [cytoplasm] => Glycine [cytoplasm] + Sodium [cytoplasm] + L-Tryptophan [extracellular] | several | - | Slc7a6 | -
r1882: Y+LAT2 Utilized transport | Glycine [cytoplasm] + L-Homoserine [extracellular] + Sodium [extracellular] => Glycine [extracellular] + L-Homoserine [cytoplasm] + Sodium [cytoplasm] | several | - | Slc7a6 | -
r1677: Y+LAT2 Utilized transport | Glycine [extracellular] + Sodium [extracellular] + L-Phenylalanine [cytoplasm] => Glycine [cytoplasm] + Sodium [cytoplasm] + L-Phenylalanine [extracellular] | several | - | Slc7a6 | -
r1897: Y+LAT2 Utilized transport | Glycine [cytoplasm] + L-Isoleucine [extracellular] + Sodium [extracellular] => Glycine [extracellular] + L-Isoleucine [cytoplasm] + Sodium [cytoplasm] | several | - | Slc7a6 | -
r1678: Y+LAT2 Utilized transport | Glycine [extracellular] + Sodium [extracellular] + L-Tyrosine [cytoplasm] => Glycine [cytoplasm] + Sodium [cytoplasm] + L-Tyrosine [extracellular] | several | - | Slc7a6 | -
r1992: Amino Acid-Polyamine-Organocation (APC) TCDB:2.A.3.8.15 | Glycine [cytoplasm] + L-Lysine [extracellular] => Glycine [extracellular] + L-Lysine [cytoplasm] | several | - | Slc7a9 | -
r1680: Y+LAT2 Utilized transport | Glycine [extracellular] + L-Leucine [cytoplasm] + Sodium [extracellular] => Glycine [cytoplasm] + L-Leucine [extracellular] + Sodium [cytoplasm] | several | - | Slc7a6 | -
r2024: Amino Acid-Polyamine-Organocation (APC) TCDB:2.A.3.8.15 | Glycine [cytoplasm] + Ornithine [extracellular] => Glycine [extracellular] + Ornithine [cytoplasm] | several | - | Slc7a9 | -
r1681: Y+LAT2 Utilized transport | Glycine [extracellular] + Sodium [extracellular] + L-Proline [cytoplasm] => Glycine [cytoplasm] + Sodium [cytoplasm] + L-Proline [extracellular] | several | - | Slc7a6 | -
r2040: Amino Acid-Polyamine-Organocation (APC) TCDB:2.A.3.8.15 | Glycine [cytoplasm] + L-Histidine [extracellular] => Glycine [extracellular] + L-Histidine [cytoplasm] | several | - | Slc7a9 | -
r1683: Y+LAT2 Utilized transport | Glycine [extracellular] + Sodium [extracellular] + L-Valine [cytoplasm] => Glycine [cytoplasm] + Sodium [cytoplasm] + L-Valine [extracellular] | several | - | Slc7a6 | -
VALLAT1tc: Transport of L-Valine by LAT1 in association with 4F2hc, across the apical surface of the memebranes and Amino Acid-Polyamine-Organocation (APC) TCDB:2.A.3.8.1 | L-Leucine [cytoplasm] + L-Valine [extracellular] => L-Leucine [extracellular] + L-Valine [cytoplasm] | several | - | Slc7a5 and Slc3a2 | -
CE2176t_REV: Transport of 3-O-Methyldopa (reversible) | 3-O-Methyldopa [cytoplasm] + L-Leucine [extracellular] => 3-O-Methyldopa [extracellular] + L-Leucine [cytoplasm] | several | - | - | -
CE2176t: Transport of 3-O-Methyldopa | 3-O-Methyldopa [extracellular] + L-Leucine [cytoplasm] => 3-O-Methyldopa [cytoplasm] + L-Leucine [extracellular] | several | - | - | -
LEUATB0tc: Transport of L-Leucine into the intestinal cells by ATB0 transporter | Chloride [extracellular] + L-Leucine [extracellular] + 2 Sodium [extracellular] => Chloride [cytoplasm] + L-Leucine [cytoplasm] + 2 Sodium [cytoplasm] | several | - | Slc6a14 | -
CYSTLEUrBATtc: Transport of L-Cystine into the cell in exchange for L-Leucine by b0,+AT transporter at the apical surfaces of the membranes of small intestine and renal cells. | L-Cystine [extracellular] + L-Leucine [cytoplasm] => L-Cystine [cytoplasm] + L-Leucine [extracellular] | several | - | Slc7a9 and Slc3a1 | -
LEUB0AT3tc: Leucine Transport by B0At3 | Chloride [extracellular] + L-Leucine [extracellular] + Sodium [extracellular] => Chloride [cytoplasm] + L-Leucine [cytoplasm] + Sodium [cytoplasm] | several | - | Slc6a18 and Cltrn | -
LEULEULAPc_REV: Hydrolysis of Leucylleucine in the small intestine for cellular uptake (reversible) | 2 L-Leucine => H2O + Leucylleucine | cytoplasm | 3.4.13 | Lap3 | -
LEULEULAPc: Hydrolysis of Leucylleucine in the small intestine for cellular uptake | H2O + Leucylleucine => 2 L-Leucine | cytoplasm | 3.4.13 | Lap3 | -
LEUPHELAT2tc_REV: Transport of L-Leucine into the cell and efflux of L-Phenylalanine out of the cell by LAT2 on the basolateral surfaces of kidney and intestine and Amino Acid-Polyamine-Organocation (APC) TCDB:2.A.3.8.1 (reversible) | L-Leucine [cytoplasm] + L-Phenylalanine [extracellular] => L-Leucine [extracellular] + L-Phenylalanine [cytoplasm] | several | - | Slc7a8 | -
LEUPHELAT2tc: Transport of L-Leucine into the cell and efflux of L-Phenylalanine out of the cell by LAT2 on the basolateral surfaces of kidney and intestine and Amino Acid-Polyamine-Organocation (APC) TCDB:2.A.3.8.1 | L-Leucine [extracellular] + L-Phenylalanine [cytoplasm] => L-Leucine [cytoplasm] + L-Phenylalanine [extracellular] | several | - | Slc7a8 | -
LEUtec_REV_EXP_1: L-leucine transport via diffusion (reversible) | L-Leucine [cytoplasm] => L-Leucine [extracellular] | several | - | Slc43a1 | -
LEUt4_EXP_1: L-leucine transport in via sodium symport | L-Leucine [extracellular] + Sodium [extracellular] => L-Leucine [cytoplasm] + Sodium [cytoplasm] | several | - | Slc38a1 | -
LEUtec_REV_EXP_2: L-leucine transport via diffusion (reversible) | L-Leucine [cytoplasm] => L-Leucine [extracellular] | several | - | Slc43a2 | -
LEUt4_EXP_2: L-leucine transport in via sodium symport | L-Leucine [extracellular] + Sodium [extracellular] => L-Leucine [cytoplasm] + Sodium [cytoplasm] | several | - | Slc7a3 | -
LKYNRtr3: Transport of L-Kynurenine | L-Kynurenine [extracellular] + L-Leucine [cytoplasm] => L-Kynurenine [cytoplasm] + L-Leucine [extracellular] | several | - | Slc43a1 | -
LKYNRtr2_REV: Transport of L-Kynurenine (reversible) | L-Kynurenine [cytoplasm] + L-Phenylalanine [extracellular] => L-Kynurenine [extracellular] + L-Phenylalanine [cytoplasm] | several | - | Slc7a8 | -
LKYNRtr2: Transport of L-Kynurenine | L-Kynurenine [extracellular] + L-Phenylalanine [cytoplasm] => L-Kynurenine [cytoplasm] + L-Phenylalanine [extracellular] | several | - | Slc7a8 | -
LKYNRtr3_REV: Transport of L-Kynurenine (reversible) | L-Kynurenine [cytoplasm] + L-Leucine [extracellular] => L-Kynurenine [extracellular] + L-Leucine [cytoplasm] | several | - | Slc43a1 | -
LKYNRtr_EXP_1: Transport of L-Kynurenine | L-Kynurenine [extracellular] => L-Kynurenine [cytoplasm] | several | - | Slc43a1 | -
LKYNRtr_REV_EXP_1: Transport of L-Kynurenine (reversible) | L-Kynurenine [cytoplasm] => L-Kynurenine [extracellular] | several | - | Slc43a1 | -
LKYNRtr_EXP_2: Transport of L-Kynurenine | L-Kynurenine [extracellular] => L-Kynurenine [cytoplasm] | several | - | Slc43a2 | -
LKYNRtr_REV_EXP_2: Transport of L-Kynurenine (reversible) | L-Kynurenine [cytoplasm] => L-Kynurenine [extracellular] | several | - | Slc43a2 | -
METLEUex: Methionine/Leucine exchange (Met in) | L-Leucine [cytoplasm] + L-Methionine [extracellular] => L-Leucine [extracellular] + L-Methionine [cytoplasm] | several | - | Slc3a2 and Slc7a5 | -
LEUt4_EXP_3: L-leucine transport in via sodium symport | L-Leucine [extracellular] + Sodium [extracellular] => L-Leucine [cytoplasm] + Sodium [cytoplasm] | several | - | Slc3a2 | -
ORNLEUrBATtc: Transport of L-Ornithine into the cell in exchange for L-Leucine by b0,+AT transporter at the apical surfaces of the membranes of small intestine and renal cells. | L-Leucine [cytoplasm] + Ornithine [extracellular] => L-Leucine [extracellular] + Ornithine [cytoplasm] | several | - | Slc7a9 and Slc3a1 | -
LEUt4_EXP_4: L-leucine transport in via sodium symport | L-Leucine [extracellular] + Sodium [extracellular] => L-Leucine [cytoplasm] + Sodium [cytoplasm] | several | - | Slc7a2 | -
r1590: Amino Acid-Polyamine-Organocation (APC) TCDB:2.A.3.8.1 | L-Leucine [cytoplasm] + L-Serine [extracellular] => L-Leucine [extracellular] + L-Serine [cytoplasm] | several | - | Slc7a5 | -
LEUt4_EXP_5: L-leucine transport in via sodium symport | L-Leucine [extracellular] + Sodium [extracellular] => L-Leucine [cytoplasm] + Sodium [cytoplasm] | several | - | Slc7a1 | -
r1611: Amino Acid-Polyamine-Organocation (APC) TCDB:2.A.3.8.1 | L-Leucine [cytoplasm] + L-Tryptophan [extracellular] => L-Leucine [extracellular] + L-Tryptophan [cytoplasm] | several | - | Slc7a5 | -
LEUt4_EXP_6: L-leucine transport in via sodium symport | L-Leucine [extracellular] + Sodium [extracellular] => L-Leucine [cytoplasm] + Sodium [cytoplasm] | several | - | Slc6a14 | -
r1628: Amino Acid-Polyamine-Organocation (APC) TCDB:2.A.3.8.1 | L-Leucine [cytoplasm] + L-Tyrosine [extracellular] => L-Leucine [extracellular] + L-Tyrosine [cytoplasm] | several | - | Slc7a5 | -
LEUt4_EXP_7: L-leucine transport in via sodium symport | L-Leucine [extracellular] + Sodium [extracellular] => L-Leucine [cytoplasm] + Sodium [cytoplasm] | several | - | Slc38a4 | -
r1642_REV: Amino Acid-Polyamine-Organocation (APC) TCDB:2.A.3.8.1 (reversible) | L-Leucine [cytoplasm] + L-Proline [extracellular] => L-Leucine [extracellular] + L-Proline [cytoplasm] | several | - | Slc7a5 | -
LEUt4_EXP_8: L-leucine transport in via sodium symport | L-Leucine [extracellular] + Sodium [extracellular] => L-Leucine [cytoplasm] + Sodium [cytoplasm] | several | - | Slc6a19 and Cltrn | -
r1645_REV: Amino Acid-Polyamine-Organocation (APC) TCDB:2.A.3.8.1 (reversible) | L-Leucine [cytoplasm] + L-Threonine [extracellular] => L-Leucine [extracellular] + L-Threonine [cytoplasm] | several | - | Slc7a5 | -
LEUt4_EXP_9: L-leucine transport in via sodium symport | L-Leucine [extracellular] + Sodium [extracellular] => L-Leucine [cytoplasm] + Sodium [cytoplasm] | several | - | Slc6a19 and Ace2 | -
r1646_REV: Amino Acid-Polyamine-Organocation (APC) TCDB:2.A.3.8.1 (reversible) | L-Homoserine [extracellular] + L-Leucine [cytoplasm] => L-Homoserine [cytoplasm] + L-Leucine [extracellular] | several | - | Slc7a5 | -
r1595: Amino Acid-Polyamine-Organocation (APC) TCDB:2.A.3.8.1 | L-Homoserine [cytoplasm] + L-Serine [extracellular] => L-Homoserine [extracellular] + L-Serine [cytoplasm] | several | - | Slc7a5 | -
HOMt4_EXP_1: L-homoserine via sodium symport | L-Homoserine [extracellular] + Sodium [extracellular] => L-Homoserine [cytoplasm] + Sodium [cytoplasm] | several | - | Slc7a1 | -
r1606: Amino Acid-Polyamine-Organocation (APC) TCDB:2.A.3.8.1 | L-Homoserine [cytoplasm] + L-Methionine [extracellular] => L-Homoserine [extracellular] + L-Methionine [cytoplasm] | several | - | Slc7a5 | -
HOMt4_EXP_2: L-homoserine via sodium symport | L-Homoserine [extracellular] + Sodium [extracellular] => L-Homoserine [cytoplasm] + Sodium [cytoplasm] | several | - | Slc7a3 | -
r1616: Amino Acid-Polyamine-Organocation (APC) TCDB:2.A.3.8.1 | L-Homoserine [cytoplasm] + L-Tryptophan [extracellular] => L-Homoserine [extracellular] + L-Tryptophan [cytoplasm] | several | - | Slc7a5 | -
HOMt4_EXP_3: L-homoserine via sodium symport | L-Homoserine [extracellular] + Sodium [extracellular] => L-Homoserine [cytoplasm] + Sodium [cytoplasm] | several | - | Slc7a2 | -
r1625: Amino Acid-Polyamine-Organocation (APC) TCDB:2.A.3.8.1 | L-Homoserine [cytoplasm] + L-Phenylalanine [extracellular] => L-Homoserine [extracellular] + L-Phenylalanine [cytoplasm] | several | - | Slc7a5 | -
r1595_REV: Amino Acid-Polyamine-Organocation (APC) TCDB:2.A.3.8.1 (reversible) | L-Homoserine [extracellular] + L-Serine [cytoplasm] => L-Homoserine [cytoplasm] + L-Serine [extracellular] | several | - | Slc7a5 | -
r1633: Amino Acid-Polyamine-Organocation (APC) TCDB:2.A.3.8.1 | L-Homoserine [cytoplasm] + L-Tyrosine [extracellular] => L-Homoserine [extracellular] + L-Tyrosine [cytoplasm] | several | - | Slc7a5 | -
r1606_REV: Amino Acid-Polyamine-Organocation (APC) TCDB:2.A.3.8.1 (reversible) | L-Homoserine [extracellular] + L-Methionine [cytoplasm] => L-Homoserine [cytoplasm] + L-Methionine [extracellular] | several | - | Slc7a5 | -
r1646: Amino Acid-Polyamine-Organocation (APC) TCDB:2.A.3.8.1 | L-Homoserine [cytoplasm] + L-Leucine [extracellular] => L-Homoserine [extracellular] + L-Leucine [cytoplasm] | several | - | Slc7a5 | -
r1616_REV: Amino Acid-Polyamine-Organocation (APC) TCDB:2.A.3.8.1 (reversible) | L-Homoserine [extracellular] + L-Tryptophan [cytoplasm] => L-Homoserine [cytoplasm] + L-Tryptophan [extracellular] | several | - | Slc7a5 | -
r1651: Amino Acid-Polyamine-Organocation (APC) TCDB:2.A.3.8.1 | L-Homoserine [cytoplasm] + L-Proline [extracellular] => L-Homoserine [extracellular] + L-Proline [cytoplasm] | several | - | Slc7a5 | -
r1625_REV: Amino Acid-Polyamine-Organocation (APC) TCDB:2.A.3.8.1 (reversible) | L-Homoserine [extracellular] + L-Phenylalanine [cytoplasm] => L-Homoserine [cytoplasm] + L-Phenylalanine [extracellular] | several | - | Slc7a5 | -
r1658: Amino Acid-Polyamine-Organocation (APC) TCDB:2.A.3.8.1 | L-Homoserine [cytoplasm] + L-Valine [extracellular] => L-Homoserine [extracellular] + L-Valine [cytoplasm] | several | - | Slc7a5 | -
r1633_REV: Amino Acid-Polyamine-Organocation (APC) TCDB:2.A.3.8.1 (reversible) | L-Homoserine [extracellular] + L-Tyrosine [cytoplasm] => L-Homoserine [cytoplasm] + L-Tyrosine [extracellular] | several | - | Slc7a5 | -
r1660: Amino Acid-Polyamine-Organocation (APC) TCDB:2.A.3.8.1 | L-Homoserine [cytoplasm] + L-Threonine [extracellular] => L-Homoserine [extracellular] + L-Threonine [cytoplasm] | several | - | Slc7a5 | -
r1651_REV: Amino Acid-Polyamine-Organocation (APC) TCDB:2.A.3.8.1 (reversible) | L-Homoserine [extracellular] + L-Proline [cytoplasm] => L-Homoserine [cytoplasm] + L-Proline [extracellular] | several | - | Slc7a5 | -
r1662_REV: Amino Acid-Polyamine-Organocation (APC) TCDB:2.A.3.8.1 (reversible) | L-Homoserine [cytoplasm] + L-Isoleucine [extracellular] => L-Homoserine [extracellular] + L-Isoleucine [cytoplasm] | several | - | Slc7a5 | -
r1658_REV: Amino Acid-Polyamine-Organocation (APC) TCDB:2.A.3.8.1 (reversible) | L-Homoserine [extracellular] + L-Valine [cytoplasm] => L-Homoserine [cytoplasm] + L-Valine [extracellular] | several | - | Slc7a5 | -
r1685: Y+LAT2 Utilized transport | Glycine [extracellular] + L-Homoserine [cytoplasm] + Sodium [extracellular] => Glycine [cytoplasm] + L-Homoserine [extracellular] + Sodium [cytoplasm] | several | - | Slc7a6 | -
r1660_REV: Amino Acid-Polyamine-Organocation (APC) TCDB:2.A.3.8.1 (reversible) | L-Homoserine [extracellular] + L-Threonine [cytoplasm] => L-Homoserine [cytoplasm] + L-Threonine [extracellular] | several | - | Slc7a5 | -
r1700: Y+LAT2 Utilized transport | L-Alanine [extracellular] + L-Homoserine [cytoplasm] + Sodium [extracellular] => L-Alanine [cytoplasm] + L-Homoserine [extracellular] + Sodium [cytoplasm] | several | - | Slc7a6 | -
r1662: Amino Acid-Polyamine-Organocation (APC) TCDB:2.A.3.8.1 | L-Homoserine [extracellular] + L-Isoleucine [cytoplasm] => L-Homoserine [cytoplasm] + L-Isoleucine [extracellular] | several | - | Slc7a5 | -
r1715: Y+LAT2 Utilized transport | L-Glutamine [extracellular] + L-Homoserine [cytoplasm] + Sodium [extracellular] => L-Glutamine [cytoplasm] + L-Homoserine [extracellular] + Sodium [cytoplasm] | several | - | Slc7a6 | -
r1885: Y+LAT2 Utilized transport | L-Homoserine [extracellular] + Sodium [extracellular] + L-Serine [cytoplasm] => L-Homoserine [cytoplasm] + Sodium [cytoplasm] + L-Serine [extracellular] | several | - | Slc7a6 | -
r1730: Y+LAT2 Utilized transport | L-Homoserine [cytoplasm] + Sodium [extracellular] + L-Serine [extracellular] => L-Homoserine [extracellular] + Sodium [cytoplasm] + L-Serine [cytoplasm] | several | - | Slc7a6 | -
r1886: Y+LAT2 Utilized transport | L-Homoserine [extracellular] + L-Methionine [cytoplasm] + Sodium [extracellular] => L-Homoserine [cytoplasm] + L-Methionine [extracellular] + Sodium [cytoplasm] | several | - | Slc7a6 | -
r1745: Y+LAT2 Utilized transport | L-Homoserine [cytoplasm] + L-Methionine [extracellular] + Sodium [extracellular] => L-Homoserine [extracellular] + L-Methionine [cytoplasm] + Sodium [cytoplasm] | several | - | Slc7a6 | -
r1887: Y+LAT2 Utilized transport | L-Homoserine [extracellular] + Sodium [extracellular] + L-Tryptophan [cytoplasm] => L-Homoserine [cytoplasm] + Sodium [cytoplasm] + L-Tryptophan [extracellular] | several | - | Slc7a6 | -
r1760: Y+LAT2 Utilized transport | L-Homoserine [cytoplasm] + Sodium [extracellular] + L-Tryptophan [extracellular] => L-Homoserine [extracellular] + Sodium [cytoplasm] + L-Tryptophan [cytoplasm] | several | - | Slc7a6 | -
r1888: Y+LAT2 Utilized transport | L-Homoserine [extracellular] + Sodium [extracellular] + L-Phenylalanine [cytoplasm] => L-Homoserine [cytoplasm] + Sodium [cytoplasm] + L-Phenylalanine [extracellular] | several | - | Slc7a6 | -
r1775: Y+LAT2 Utilized transport | L-Homoserine [cytoplasm] + Sodium [extracellular] + L-Phenylalanine [extracellular] => L-Homoserine [extracellular] + Sodium [cytoplasm] + L-Phenylalanine [cytoplasm] | several | - | Slc7a6 | -
r1889: Y+LAT2 Utilized transport | L-Homoserine [extracellular] + Sodium [extracellular] + L-Tyrosine [cytoplasm] => L-Homoserine [cytoplasm] + Sodium [cytoplasm] + L-Tyrosine [extracellular] | several | - | Slc7a6 | -
r1790: Y+LAT2 Utilized transport | L-Homoserine [cytoplasm] + Sodium [extracellular] + L-Tyrosine [extracellular] => L-Homoserine [extracellular] + Sodium [cytoplasm] + L-Tyrosine [cytoplasm] | several | - | Slc7a6 | -
r1891: Y+LAT2 Utilized transport | L-Homoserine [extracellular] + L-Leucine [cytoplasm] + Sodium [extracellular] => L-Homoserine [cytoplasm] + L-Leucine [extracellular] + Sodium [cytoplasm] | several | - | Slc7a6 | -
r1820: Y+LAT2 Utilized transport | L-Homoserine [cytoplasm] + L-Leucine [extracellular] + Sodium [extracellular] => L-Homoserine [extracellular] + L-Leucine [cytoplasm] + Sodium [cytoplasm] | several | - | Slc7a6 | -
r1892: Y+LAT2 Utilized transport | L-Homoserine [extracellular] + Sodium [extracellular] + L-Proline [cytoplasm] => L-Homoserine [cytoplasm] + Sodium [cytoplasm] + L-Proline [extracellular] | several | - | Slc7a6 | -
r1835: Y+LAT2 Utilized transport | L-Homoserine [cytoplasm] + Sodium [extracellular] + L-Proline [extracellular] => L-Homoserine [extracellular] + Sodium [cytoplasm] + L-Proline [cytoplasm] | several | - | Slc7a6 | -
r1894: Y+LAT2 Utilized transport | L-Homoserine [extracellular] + Sodium [extracellular] + L-Valine [cytoplasm] => L-Homoserine [cytoplasm] + Sodium [cytoplasm] + L-Valine [extracellular] | several | - | Slc7a6 | -
r1850: Y+LAT2 Utilized transport | L-Asparagine [extracellular] + L-Homoserine [cytoplasm] + Sodium [extracellular] => L-Asparagine [cytoplasm] + L-Homoserine [extracellular] + Sodium [cytoplasm] | several | - | Slc7a6 | -
r1895: Y+LAT2 Utilized transport | L-Homoserine [extracellular] + Sodium [extracellular] + L-Threonine [cytoplasm] => L-Homoserine [cytoplasm] + Sodium [cytoplasm] + L-Threonine [extracellular] | several | - | Slc7a6 | -
r1865: Y+LAT2 Utilized transport | L-Homoserine [cytoplasm] + Sodium [extracellular] + L-Valine [extracellular] => L-Homoserine [extracellular] + Sodium [cytoplasm] + L-Valine [cytoplasm] | several | - | Slc7a6 | -
r1896: Y+LAT2 Utilized transport | L-Homoserine [extracellular] + L-Isoleucine [cytoplasm] + Sodium [extracellular] => L-Homoserine [cytoplasm] + L-Isoleucine [extracellular] + Sodium [cytoplasm] | several | - | Slc7a6 | -
r1880: Y+LAT2 Utilized transport | L-Homoserine [cytoplasm] + Sodium [extracellular] + L-Threonine [extracellular] => L-Homoserine [extracellular] + Sodium [cytoplasm] + L-Threonine [cytoplasm] | several | - | Slc7a6 | -
r1982: Y+LAT2 Utilized transport | L-Homoserine [extracellular] + L-Lysine [cytoplasm] + Sodium [extracellular] => L-Homoserine [cytoplasm] + L-Lysine [extracellular] + Sodium [cytoplasm] | several | - | Slc7a6 | -
r1911: Y+LAT2 Utilized transport | L-Homoserine [cytoplasm] + L-Isoleucine [extracellular] + Sodium [extracellular] => L-Homoserine [extracellular] + L-Isoleucine [cytoplasm] + Sodium [cytoplasm] | several | - | Slc7a6 | -
r1983: Y+LAT2 Utilized transport | L-Arginine [cytoplasm] + L-Homoserine [extracellular] + Sodium [extracellular] => L-Arginine [extracellular] + L-Homoserine [cytoplasm] + Sodium [cytoplasm] | several | - | Slc7a6 | -
r2006: Amino Acid-Polyamine-Organocation (APC) TCDB:2.A.3.8.15 | L-Homoserine [cytoplasm] + L-Lysine [extracellular] => L-Homoserine [extracellular] + L-Lysine [cytoplasm] | several | - | Slc7a9 | -
r1984: Y+LAT2 Utilized transport | L-Homoserine [extracellular] + Sodium [extracellular] + Ornithine [cytoplasm] => L-Homoserine [cytoplasm] + Sodium [cytoplasm] + Ornithine [extracellular] | several | - | Slc7a6 | -
r2038: Amino Acid-Polyamine-Organocation (APC) TCDB:2.A.3.8.15 | L-Homoserine [cytoplasm] + Ornithine [extracellular] => L-Homoserine [extracellular] + Ornithine [cytoplasm] | several | - | Slc7a9 | -
r1985: Y+LAT2 Utilized transport | L-Histidine [cytoplasm] + L-Homoserine [extracellular] + Sodium [extracellular] => L-Histidine [extracellular] + L-Homoserine [cytoplasm] + Sodium [cytoplasm] | several | - | Slc7a6 | -
HISSNAT5tc: Transport of L-Histidine with Symport of Sodium And Antiport of Proton by Snat5 Transporter | H+ [cytoplasm] + L-Histidine [extracellular] + Sodium [extracellular] => H+ [extracellular] + L-Histidine [cytoplasm] + Sodium [cytoplasm] | several | - | Slc38a5 | -
HISSNAT5tc_REV: Transport of L-Histidine with Symport of Sodium And Antiport of Proton by Snat5 Transporter (reversible) | H+ [extracellular] + L-Histidine [cytoplasm] + Sodium [cytoplasm] => H+ [cytoplasm] + L-Histidine [extracellular] + Sodium [extracellular] | several | - | Slc38a5 | -
HISt4_EXP_1: L-histidine transport in via sodium symport | L-Histidine [extracellular] + Sodium [extracellular] => L-Histidine [cytoplasm] + Sodium [cytoplasm] | several | - | Slc6a14 | -
HIStN1_REV: Histidine transport (Na, H coupled) (reversible) | H+ [extracellular] + L-Histidine [cytoplasm] + 2 Sodium [cytoplasm] => H+ [cytoplasm] + L-Histidine [extracellular] + 2 Sodium [extracellular] | several | - | Slc38a3 | -
HISt4_EXP_2: L-histidine transport in via sodium symport | L-Histidine [extracellular] + Sodium [extracellular] => L-Histidine [cytoplasm] + Sodium [cytoplasm] | several | - | Slc38a2 | -
r1665: Y+LAT2 Utilized transport | L-Histidine [cytoplasm] + L-Lysine [extracellular] => L-Histidine [extracellular] + L-Lysine [cytoplasm] | several | - | Slc7a6 | -
HIStN1: Histidine transport (Na, H coupled) | H+ [cytoplasm] + L-Histidine [extracellular] + 2 Sodium [extracellular] => H+ [extracellular] + L-Histidine [cytoplasm] + 2 Sodium [cytoplasm] | several | - | Slc38a3 | -
r1670: Y+LAT2 Utilized transport | L-Histidine [cytoplasm] + Ornithine [extracellular] => L-Histidine [extracellular] + Ornithine [cytoplasm] | several | - | Slc7a6 | -
HIStiDF: L-histidine transport via diffusion (extracellular to cytosol) | L-Histidine [extracellular] => L-Histidine [cytoplasm] | several | - | Slc38a4 | -
r1915: Y+LAT2 Utilized transport | Glycine [extracellular] + L-Histidine [cytoplasm] + Sodium [extracellular] => Glycine [cytoplasm] + L-Histidine [extracellular] + Sodium [cytoplasm] | several | - | Slc7a6 | -
HMR_9593_EXP_1: HMR 9593 | Chloride [extracellular] + L-Histidine [extracellular] + 2 Sodium [extracellular] => Chloride [cytoplasm] + L-Histidine [cytoplasm] + 2 Sodium [cytoplasm] | several | - | Slc6a14 | -
r1920: Y+LAT2 Utilized transport | L-Alanine [extracellular] + L-Histidine [cytoplasm] + Sodium [extracellular] => L-Alanine [cytoplasm] + L-Histidine [extracellular] + Sodium [cytoplasm] | several | - | Slc7a6 | -
HMR_9593_EXP_2: HMR 9593 | Chloride [extracellular] + L-Histidine [extracellular] + 2 Sodium [extracellular] => Chloride [cytoplasm] + L-Histidine [cytoplasm] + 2 Sodium [cytoplasm] | several | - | Slc6a9 | -
r1925: Y+LAT2 Utilized transport | L-Glutamine [extracellular] + L-Histidine [cytoplasm] + Sodium [extracellular] => L-Glutamine [cytoplasm] + L-Histidine [extracellular] + Sodium [cytoplasm] | several | - | Slc7a6 | -
r1665_REV: Y+LAT2 Utilized transport (reversible) | L-Histidine [extracellular] + L-Lysine [cytoplasm] => L-Histidine [cytoplasm] + L-Lysine [extracellular] | several | - | Slc7a6 | -
r1930: Y+LAT2 Utilized transport | L-Histidine [cytoplasm] + Sodium [extracellular] + L-Serine [extracellular] => L-Histidine [extracellular] + Sodium [cytoplasm] + L-Serine [cytoplasm] | several | - | Slc7a6 | -
r1670_REV: Y+LAT2 Utilized transport (reversible) | L-Histidine [extracellular] + Ornithine [cytoplasm] => L-Histidine [cytoplasm] + Ornithine [extracellular] | several | - | Slc7a6 | -
r1935: Y+LAT2 Utilized transport | L-Histidine [cytoplasm] + L-Methionine [extracellular] + Sodium [extracellular] => L-Histidine [extracellular] + L-Methionine [cytoplasm] + Sodium [cytoplasm] | several | - | Slc7a6 | -
r2043: Amino Acid-Polyamine-Organocation (APC) TCDB:2.A.3.8.15 | L-Histidine [extracellular] + L-Serine [cytoplasm] => L-Histidine [cytoplasm] + L-Serine [extracellular] | several | - | Slc7a9 | -
r1940: Y+LAT2 Utilized transport | L-Histidine [cytoplasm] + Sodium [extracellular] + L-Tryptophan [extracellular] => L-Histidine [extracellular] + Sodium [cytoplasm] + L-Tryptophan [cytoplasm] | several | - | Slc7a6 | -
r2044: Amino Acid-Polyamine-Organocation (APC) TCDB:2.A.3.8.15 | L-Histidine [extracellular] + L-Methionine [cytoplasm] => L-Histidine [cytoplasm] + L-Methionine [extracellular] | several | - | Slc7a9 | -
r1945: Y+LAT2 Utilized transport | L-Histidine [cytoplasm] + Sodium [extracellular] + L-Phenylalanine [extracellular] => L-Histidine [extracellular] + Sodium [cytoplasm] + L-Phenylalanine [cytoplasm] | several | - | Slc7a6 | -
r2045: Amino Acid-Polyamine-Organocation (APC) TCDB:2.A.3.8.15 | L-Histidine [extracellular] + L-Tryptophan [cytoplasm] => L-Histidine [cytoplasm] + L-Tryptophan [extracellular] | several | - | Slc7a9 | -
r1950: Y+LAT2 Utilized transport | L-Histidine [cytoplasm] + Sodium [extracellular] + L-Tyrosine [extracellular] => L-Histidine [extracellular] + Sodium [cytoplasm] + L-Tyrosine [cytoplasm] | several | - | Slc7a6 | -
r2046: Amino Acid-Polyamine-Organocation (APC) TCDB:2.A.3.8.15 | L-Histidine [extracellular] + L-Phenylalanine [cytoplasm] => L-Histidine [cytoplasm] + L-Phenylalanine [extracellular] | several | - | Slc7a9 | -
r1955: Y+LAT2 Utilized transport | L-Cysteine [extracellular] + L-Histidine [cytoplasm] + Sodium [extracellular] => L-Cysteine [cytoplasm] + L-Histidine [extracellular] + Sodium [cytoplasm] | several | - | Slc7a6 | -
r2047: Amino Acid-Polyamine-Organocation (APC) TCDB:2.A.3.8.15 | L-Histidine [extracellular] + L-Tyrosine [cytoplasm] => L-Histidine [cytoplasm] + L-Tyrosine [extracellular] | several | - | Slc7a9 | -
r1960: Y+LAT2 Utilized transport | L-Histidine [cytoplasm] + L-Leucine [extracellular] + Sodium [extracellular] => L-Histidine [extracellular] + L-Leucine [cytoplasm] + Sodium [cytoplasm] | several | - | Slc7a6 | -
r2049: Amino Acid-Polyamine-Organocation (APC) TCDB:2.A.3.8.15 | L-Histidine [extracellular] + L-Leucine [cytoplasm] => L-Histidine [cytoplasm] + L-Leucine [extracellular] | several | - | Slc7a9 | -
r1965: Y+LAT2 Utilized transport | L-Histidine [cytoplasm] + Sodium [extracellular] + L-Proline [extracellular] => L-Histidine [extracellular] + Sodium [cytoplasm] + L-Proline [cytoplasm] | several | - | Slc7a6 | -
r2050: Amino Acid-Polyamine-Organocation (APC) TCDB:2.A.3.8.15 | L-Histidine [extracellular] + L-Proline [cytoplasm] => L-Histidine [cytoplasm] + L-Proline [extracellular] | several | - | Slc7a9 | -
r1970: Y+LAT2 Utilized transport | L-Asparagine [extracellular] + L-Histidine [cytoplasm] + Sodium [extracellular] => L-Asparagine [cytoplasm] + L-Histidine [extracellular] + Sodium [cytoplasm] | several | - | Slc7a6 | -
r2052: Amino Acid-Polyamine-Organocation (APC) TCDB:2.A.3.8.15 | L-Histidine [extracellular] + L-Valine [cytoplasm] => L-Histidine [cytoplasm] + L-Valine [extracellular] | several | - | Slc7a9 | -
r1975: Y+LAT2 Utilized transport | L-Histidine [cytoplasm] + Sodium [extracellular] + L-Valine [extracellular] => L-Histidine [extracellular] + Sodium [cytoplasm] + L-Valine [cytoplasm] | several | - | Slc7a6 | -
r2053: Amino Acid-Polyamine-Organocation (APC) TCDB:2.A.3.8.15 | L-Histidine [extracellular] + L-Threonine [cytoplasm] => L-Histidine [cytoplasm] + L-Threonine [extracellular] | several | - | Slc7a9 | -
r1980: Y+LAT2 Utilized transport | L-Histidine [cytoplasm] + Sodium [extracellular] + L-Threonine [extracellular] => L-Histidine [extracellular] + Sodium [cytoplasm] + L-Threonine [cytoplasm] | several | - | Slc7a6 | -
r2054: Amino Acid-Polyamine-Organocation (APC) TCDB:2.A.3.8.15 | L-Histidine [extracellular] + L-Homoserine [cytoplasm] => L-Histidine [cytoplasm] + L-Homoserine [extracellular] | several | - | Slc7a9 | -
r1990: Y+LAT2 Utilized transport | L-Histidine [cytoplasm] + L-Isoleucine [extracellular] + Sodium [extracellular] => L-Histidine [extracellular] + L-Isoleucine [cytoplasm] + Sodium [cytoplasm] | several | - | Slc7a6 | -
r2055: Amino Acid-Polyamine-Organocation (APC) TCDB:2.A.3.8.15 | L-Histidine [extracellular] + L-Isoleucine [cytoplasm] => L-Histidine [cytoplasm] + L-Isoleucine [extracellular] | several | - | Slc7a9 | -
ILEt4_EXP_1: L-isoleucine transport in via sodium symport | L-Isoleucine [extracellular] + Sodium [extracellular] => L-Isoleucine [cytoplasm] + Sodium [cytoplasm] | several | - | Slc6a14 | -
r1596: Amino Acid-Polyamine-Organocation (APC) TCDB:2.A.3.8.1 | L-Isoleucine [cytoplasm] + L-Serine [extracellular] => L-Isoleucine [extracellular] + L-Serine [cytoplasm] | several | - | Slc7a5 | -
ILEt4_EXP_2: L-isoleucine transport in via sodium symport | L-Isoleucine [extracellular] + Sodium [extracellular] => L-Isoleucine [cytoplasm] + Sodium [cytoplasm] | several | - | Slc6a19 and Cltrn | -
r1607: Amino Acid-Polyamine-Organocation (APC) TCDB:2.A.3.8.1 | L-Isoleucine [cytoplasm] + L-Methionine [extracellular] => L-Isoleucine [extracellular] + L-Methionine [cytoplasm] | several | - | Slc7a5 | -
ILEt4_EXP_3: L-isoleucine transport in via sodium symport | L-Isoleucine [extracellular] + Sodium [extracellular] => L-Isoleucine [cytoplasm] + Sodium [cytoplasm] | several | - | Slc6a19 and Ace2 | -
r1617: Amino Acid-Polyamine-Organocation (APC) TCDB:2.A.3.8.1 | L-Isoleucine [cytoplasm] + L-Tryptophan [extracellular] => L-Isoleucine [extracellular] + L-Tryptophan [cytoplasm] | several | - | Slc7a5 | -
ILEtec_EXP_1: L-isoleucine transport via diffusion (extracellular to cytosol) | L-Isoleucine [extracellular] => L-Isoleucine [cytoplasm] | several | - | Slc43a1 | -
r1634: Amino Acid-Polyamine-Organocation (APC) TCDB:2.A.3.8.1 | L-Isoleucine [cytoplasm] + L-Tyrosine [extracellular] => L-Isoleucine [extracellular] + L-Tyrosine [cytoplasm] | several | - | Slc7a5 | -
ILEtec_EXP_2: L-isoleucine transport via diffusion (extracellular to cytosol) | L-Isoleucine [extracellular] => L-Isoleucine [cytoplasm] | several | - | Slc43a2 | -
r1652: Amino Acid-Polyamine-Organocation (APC) TCDB:2.A.3.8.1 | L-Isoleucine [cytoplasm] + L-Proline [extracellular] => L-Isoleucine [extracellular] + L-Proline [cytoplasm] | several | - | Slc7a5 | -
r1596_REV: Amino Acid-Polyamine-Organocation (APC) TCDB:2.A.3.8.1 (reversible) | L-Isoleucine [extracellular] + L-Serine [cytoplasm] => L-Isoleucine [cytoplasm] + L-Serine [extracellular] | several | - | Slc7a5 | -
r1659: Amino Acid-Polyamine-Organocation (APC) TCDB:2.A.3.8.1 | L-Isoleucine [cytoplasm] + L-Valine [extracellular] => L-Isoleucine [extracellular] + L-Valine [cytoplasm] | several | - | Slc7a5 | -
r1607_REV: Amino Acid-Polyamine-Organocation (APC) TCDB:2.A.3.8.1 (reversible) | L-Isoleucine [extracellular] + L-Methionine [cytoplasm] => L-Isoleucine [cytoplasm] + L-Methionine [extracellular] | several | - | Slc7a5 | -
r1661: Amino Acid-Polyamine-Organocation (APC) TCDB:2.A.3.8.1 | L-Isoleucine [cytoplasm] + L-Threonine [extracellular] => L-Isoleucine [extracellular] + L-Threonine [cytoplasm] | several | - | Slc7a5 | -
r1617_REV: Amino Acid-Polyamine-Organocation (APC) TCDB:2.A.3.8.1 (reversible) | L-Isoleucine [extracellular] + L-Tryptophan [cytoplasm] => L-Isoleucine [cytoplasm] + L-Tryptophan [extracellular] | several | - | Slc7a5 | -
r1686: Y+LAT2 Utilized transport | Glycine [extracellular] + L-Isoleucine [cytoplasm] + Sodium [extracellular] => Glycine [cytoplasm] + L-Isoleucine [extracellular] + Sodium [cytoplasm] | several | - | Slc7a6 | -
r1634_REV: Amino Acid-Polyamine-Organocation (APC) TCDB:2.A.3.8.1 (reversible) | L-Isoleucine [extracellular] + L-Tyrosine [cytoplasm] => L-Isoleucine [cytoplasm] + L-Tyrosine [extracellular] | several | - | Slc7a5 | -
r1701: Y+LAT2 Utilized transport | L-Alanine [extracellular] + L-Isoleucine [cytoplasm] + Sodium [extracellular] => L-Alanine [cytoplasm] + L-Isoleucine [extracellular] + Sodium [cytoplasm] | several | - | Slc7a6 | -
r1652_REV: Amino Acid-Polyamine-Organocation (APC) TCDB:2.A.3.8.1 (reversible) | L-Isoleucine [extracellular] + L-Proline [cytoplasm] => L-Isoleucine [cytoplasm] + L-Proline [extracellular] | several | - | Slc7a5 | -
r1716: Y+LAT2 Utilized transport | L-Glutamine [extracellular] + L-Isoleucine [cytoplasm] + Sodium [extracellular] => L-Glutamine [cytoplasm] + L-Isoleucine [extracellular] + Sodium [cytoplasm] | several | - | Slc7a6 | -
r1659_REV: Amino Acid-Polyamine-Organocation (APC) TCDB:2.A.3.8.1 (reversible) | L-Isoleucine [extracellular] + L-Valine [cytoplasm] => L-Isoleucine [cytoplasm] + L-Valine [extracellular] | several | - | Slc7a5 | -
r1731: Y+LAT2 Utilized transport | L-Isoleucine [cytoplasm] + Sodium [extracellular] + L-Serine [extracellular] => L-Isoleucine [extracellular] + Sodium [cytoplasm] + L-Serine [cytoplasm] | several | - | Slc7a6 | -
r1661_REV: Amino Acid-Polyamine-Organocation (APC) TCDB:2.A.3.8.1 (reversible) | L-Isoleucine [extracellular] + L-Threonine [cytoplasm] => L-Isoleucine [cytoplasm] + L-Threonine [extracellular] | several | - | Slc7a5 | -
r1746: Y+LAT2 Utilized transport | L-Isoleucine [cytoplasm] + L-Methionine [extracellular] + Sodium [extracellular] => L-Isoleucine [extracellular] + L-Methionine [cytoplasm] + Sodium [cytoplasm] | several | - | Slc7a6 | -